2014_05_05_model (marichards/methanococcus), a genome-scale metabolic model of Methanococcus maripaludis S2: subsystems with one or two reactions
The model file names no subsystems; reactions are grouped by the subsystem or pathway that their identifiers have in BiGG, VMH, KEGG or MetaCyc, so a group may be only a fragment of its pathway.

Benzoate degradation
- H + 4-Carboxymuconolactone → 3-oxoadipate-enol-lactone + CO2 in the cytosol. 4-Carboxymuconolactone carboxy-lyase (EC 4.1.1.44), encoded by fig|267377.1.peg.807 or fig|267377.1.peg.486.

Lysine degradation
- L-Lysine ⇌ L-beta-Lysine in the cytosol. L-Lysine 2,3-aminomutase (EC 5.4.3.2), encoded by fig|267377.1.peg.861.
- 2-Oxo-6-aminocaproate → H + H2O + delta1-Piperideine-2-carboxylate in the cytosol. 6-Amino-2-oxohexanoate cyclation, encoded by unknown gene.

Selenocompound metabolism
- H2O + ATP + Selenide ⇌ 2 H + Phosphate + AMP + Selenophosphate in the cytosol. ATP:selenide, water phosphotransferase (EC 2.7.9.3), encoded by fig|267377.1.peg.1723.

superpathway of chorismate metabolism
- H2O + GTP → H + Formate + 7_8-Dihydroneopterin_3'-triphosphate in the cytosol. GTP 7,8-8,9-dihydrolase (EC 3.5.4.16), encoded by fig|267377.1.peg.34.
- H + Farnesylfarnesylgeraniol + 1-4-Dihydroxy-2-naphthoate → CO2 + PPi + 2-Demethylmenaquinol_8 in the cytosol. 1,4-dihydroxy-2-naphthoate octaprenyltransferase (EC 2.5.1.74), encoded by unknown gene.

D-Alanine metabolism
- L-Alanine ⇌ D-Alanine in the cytosol. L-Alanine racemase (EC 5.1.1.1), encoded by fig|267377.1.peg.1512.
- ATP + 2 D-Alanine → H + Phosphate + ADP + Ala-Ala in the cytosol. D-AlanineD-Alanine ligase (ADP-forming) (EC 6.3.2.4), encoded by unknown gene.

Glycerolipid metabolism
- NAD + Glycerol ⇌ H + NADH + D-Glyceraldehyde in the cytosol. Glycerol:NAD+ oxidoreductase (EC 1.1.1.-, 1.1.1.1, 1.1.1.21), encoded by fig|267377.1.peg.802.
- ATP + Glycerol → ADP + Glycerol-3-phosphate in the cytosol. ATP:glycerol 3-phosphotransferase (EC 2.7.1.30), encoded by unknown gene.

Butanoate metabolism
- H + CoA + ATP + Acetoacetate → PPi + AMP + Acetoacetyl-CoA in the cytosol. Acetoacetate:CoA ligase (AMP-forming) (EC 6.2.1.16), encoded by unknown gene and fig|267377.1.peg.566.

Glyoxylate and dicarboxylate metabolism
- Formate + NAD → CO2 + NADH in the cytosol. Formate:NAD+ oxidoreductase (EC 1.17.1.9, 1.2.1.2), encoded by fig|267377.1.peg.1233.
- Tartrate → H2O + Oxaloacetate in the cytosol. R-Tartrate hydro-lyase (EC 4.2.1.32), encoded by fig|267377.1.peg.1548 or fig|267377.1.peg.130.

Pyruvate metabolism
- H2O + ATP + Pyruvate → H + Phosphate + Phosphoenolpyruvate + AMP in the cytosol. ATP:pyruvate,water phosphotransferase (EC 2.7.9.2), encoded by fig|267377.1.peg.1094.
- CoA + Pyruvate → Acetyl-CoA + Formate in the cytosol. Acetyl-CoA:formate C-acetyltransferase (EC 2.3.1.54), encoded by fig|267377.1.peg.580.

Carbon fixation in photosynthetic organisms
- D-fructose-6-phosphate + Glyceraldehyde3-phosphate ⇌ D-Xylulose5-phosphate + D-Erythrose4-phosphate in the cytosol. D-Fructose 6-phosphate:D-glyceraldehyde-3-phosphate glycolaldehyde (EC 2.2.1.1), encoded by fig|267377.1.peg.1113 or fig|267377.1.peg.1115.

long-chain fatty acid activation
- H + CoA + ATP + Octadecanoate (n-C18:0) → PPi + AMP + Stearyl CoA n C180CoA C39H66N7O17P3S in the cytosol. fatty-acid--CoA ligase (octadecanoate) (EC 6.2.1.3), encoded by fig|267377.1.peg.566.
- H + CoA + ATP + Myristic_acid → PPi + AMP + Myristoyl-CoA in the cytosol. fatty-acid--CoA ligase (tetradecanoate) (EC 6.2.1.3), encoded by fig|267377.1.peg.566.

Pentose and glucuronate interconversions
- UTP + Glucose-1-phosphate ⇌ PPi + UDP-glucose in the cytosol. UTP:alpha-D-glucose-1-phosphate uridylyltransferase (EC 2.7.7.9), encoded by fig|267377.1.peg.1091.
- H2O + 2 NAD + UDP-glucose ⇌ 3 H + 2 NADH + UDPglucuronate in the cytosol. UDPglucose:NAD+ oxidoreductase (EC 1.1.1.22), encoded by fig|267377.1.peg.706.

superpathway of purine nucleotides de novo biosynthesis II
- Formate + ATP + GAR → H + Phosphate + ADP + N-Formyl-GAR in the cytosol. glycinamide ribonucleotide transformylase (EC 2.1.2.-), encoded by fig|267377.1.peg.123.

superpathway of histidine, purine, and pyrimidine biosynthesis
- Ubiquinone-8 + S-Dihydroorotate → Ubiquinol-8 + Orotate in the cytosol. dihydoorotic acid dehydrogenase (quinone8) (EC 1.3.3.1, 1.3.5.2), encoded by fig|267377.1.peg.439 and fig|267377.1.peg.919.

Fructose and mannose metabolism
- L-Fuculose1-phosphate ⇌ Glycerone-phosphate + L-Lactaldehyde in the cytosol. L-Fuculose-1-phosphate lactaldehyde-lyase (EC 4.1.2.17), encoded by fig|267377.1.peg.1187.
- D-mannose-6-phosphate ⇌ D-Mannose1-phosphate in the cytosol. D-Mannose 6-phosphate 1,6-phosphomutase (EC 5.4.2.8), encoded by fig|267377.1.peg.1372 or fig|267377.1.peg.1077.

Fatty acid biosynthesis
- H + CoA + ATP + Palmitate → PPi + AMP + Palmitoyl-CoA in the cytosol. Palmitate:CoA ligase (AMP-forming) (EC 6.2.1.3), encoded by fig|267377.1.peg.566.
- CO2 + CoA + Acetoacetyl-ACP → H + Acetyl-CoA + Malonyl-acyl-carrierprotein- in the cytosol. beta-ketoacyl-ACP synthase (2) (EC 2.3.1.180), encoded by fig|267377.1.peg.1211.

Synthesis and degradation of ketone bodies
- Acetyl-CoA + H2O + Acetoacetyl-CoA → H + CoA + HMG-CoA in the cytosol. (S)-3-Hydroxy-3-methylglutaryl-CoA acetoacetyl-CoA-lyase (EC 2.3.3.10, 4.1.3.5), encoded by fig|267377.1.peg.1211.

Galactose metabolism
- UDP-glucose ⇌ UDP-galactose in the cytosol. UDPglucose 4-epimerase (EC 5.1.3.2), encoded by fig|267377.1.peg.1090.

Phenylalanine metabolism
- 2-Oxoglutarate + L-Phenylalanine ⇌ L-Glutamate + Phenylpyruvate in the cytosol. L-Phenylalanine:2-oxoglutarate aminotransferase (EC 2.6.1.1, 2.6.1.5, 2.6.1.57), encoded by fig|267377.1.peg.1072 or (fig|267377.1.peg.1216 and fig|267377.1.peg.1527).

Polyketide sugar unit biosynthesis
- 2-Oxoglutarate + dTDP-4-amino-4_6-dideoxy-D-glucose ⇌ L-Glutamate + dTDP-4-oxo-6-deoxy-D-glucose in the cytosol. dTDP-4-amino-4,6-dideoxy-D-glucose:2-oxoglutarate aminotransferase (EC 2.6.1.33), encoded by fig|267377.1.peg.351.

aerobic respiration I (cytochrome c)
- Succinate + Ubiquinone-8 ⇌ Fumarate + Ubiquinol-8 in the cytosol. succinate dehydrogenase (irreversible) (EC 1.3.5.1, 1.3.99.1), encoded by (fig|267377.1.peg.1277 and fig|267377.1.peg.1067) or fig|267377.1.peg.1277.

enterobacterial common antigen biosynthesis
- UDP-N-acetylglucosamine + Undecaprenylphosphate ⇌ UMP + Undecaprenyl_diphospho_N-acetyl-glucosamine in the cytosol. UDP-N-acetylglucosamine:undecaprenylphosphate N-acetylglucosamine -1-phosphate transferase (EC 2.7.8.33), encoded by fig|267377.1.peg.1423.

rubber biosynthesis
- Isopentenyldiphosphate + Farnesyldiphosphate → PPi + trans_trans_cis-Geranylgeranyl_diphosphate in the cytosol. Farnesyl diphosphate:Isopentenyl diphosphate farnesyl transferase (EC 2.5.1.-), encoded by fig|267377.1.peg.1345.

Carbon fixation pathways in prokaryotes
- Fumarate + FADH2 → Succinate + FAD in the cytosol. Succinate:(acceptor) oxidoreductase (EC 1.3.99.1), encoded by fig|267377.1.peg.1277 and unknown gene and fig|267377.1.peg.1067.

(aminomethyl)phosphonate degradation
- H2O + PPi → 2 H + 2 Phosphate in the cytosol. Pyrophosphate phosphohydrolase (EC 3.6.1.1), encoded by fig|267377.1.peg.219.

aminopropanol phosphate biosynthesis II
- CO2 + Aminoacetone ⇌ H + L-2-Amino-acetoacetate in the cytosol. L-2-amino-3-oxobutanoate decarboxylation (spontaneous), encoded by unknown gene.

Tropane, piperidine and pyridine alkaloid biosynthesis
- 2-Aminoadipate_6-semialdehyde → H + H2O + delta1-Piperideine-6-L-carboxylate in the cytosol. 2-Aminoadipate 6-semialdehyde (EC 1.4.1.18), encoded by unknown gene.

Sulfur metabolism
- 4 H + Sulfite + 3 NADPH → 3 H2O + 3 NADP + H2S in the cytosol. hydrogen-sulfide:NADP+ oxidoreductase (EC 1.8.1.2, 1.8.2.2), encoded by fig|267377.1.peg.78.

heptadecane biosynthesis
- H + ATP + Octadecanoate (n-C18:0) + ACP → PPi + AMP + Octadecanoyl-ACP in the cytosol. acyl-[acyl-carrier-protein] synthetase  (n-C18:0) (EC 6.2.1.20), encoded by unknown gene.

L-lysine biosynthesis I
- L-Aspartate4-semialdehyde + Pyruvate → H + 2 H2O + Dihydrodipicolinate in the cytosol. L-Aspartate-4-semialdehyde hydro-lyase (adding pyruvate and (EC 4.2.1.52), encoded by fig|267377.1.peg.576.

L-isoleucine degradation I
- CoA + NAD + 3MOP → CO2 + NADH + 2-Methylbutyryl-CoA in the cytosol. (S)-3-methyl-2-oxopentanoate:NAD+ 2-oxidoreductase (EC 1.2.1.-, 1.2.1.25), encoded by unknown gene.

L-leucine degradation I
- CoA + NAD + 4MOP → CO2 + NADH + Isovaleryl-CoA in the cytosol. 4-Methyl-2-oxopentanoate:NAD+ oxidoreductase (EC 1.2.1.25), encoded by unknown gene.

Lipid A-core biosynthesis (E. coli K-12)
- ADP-L-glycero-D-manno-heptose + kdo2-lipid_a → ADP + heptosyl-kdo2-lipidA in the cytosol. heptosyltransferase I (LPS core synthesis) (EC 2.4.-.-), encoded by unknown gene.
- ADP-L-glycero-D-manno-heptose + heptosyl-kdo2-lipidA → ADP + heptosyl-heptosyl-kdo2-lipidA in the cytosol. heptosyltransferase II (LPS core synthesis) (EC 2.-.-.-), encoded by unknown gene.

Taurine and hypotaurine metabolism
- 2-Oxoglutarate + O2 + Taurine → CO2 + Sulfite + Succinate + Aminoacetaldehyde in the cytosol. Taurine, 2-oxoglutarate:O2 oxidoreductase (sulfite-forming) (EC 1.14.11.17), encoded by unknown gene.
- ADP + Acetylphosphate → H + Acetate + ATP in the cytosol. ATP:acetate phosphotransferase (EC 2.7.2.1, 2.7.2.15), encoded by unknown gene.

Glycerophospholipid metabolism
- H + NADH + Glycerone-phosphate → NAD + Glycerol-3-phosphate in the cytosol. sn-Glycerol-3-phosphate:NAD+ 2-oxidoreductase (EC 1.1.1.8, 1.1.1.94), encoded by unknown gene.

superpathway of (Kdo)2-lipid A biosynthesis
- D-Ribulose5-phosphate → D-Arabinose5-phosphate in the cytosol. D-Arabinose-5-phosphate ketol-isomerase (EC 5.3.1.13), encoded by fig|267377.1.peg.1016.

beta-Alanine metabolism
- H + L-Aspartate → CO2 + beta-Alanine in the cytosol. L-Aspartate 1-carboxy-lyase (EC 4.1.1.11, 4.1.1.15), encoded by unknown gene.
- ATP + Pantoate + beta-Alanine → PPi + AMP + PAN in the cytosol. (R)-Pantoate:beta-alanine ligase (AMP-forming) (EC 6.3.2.1), encoded by fig|267377.1.peg.87.

ophiobolin F biosynthesis
- Isopentenyldiphosphate + Geranylgeranyl_diphosphate → PPi + pendp in the cytosol. GGTT (EC 2.5.1.81), encoded by fig|267377.1.peg.45.

Fatty Acid Degradation
- 2 Acetyl-CoA → CoA + Acetoacetyl-CoA in the cytosol. Acetyl-CoA:acetyl-CoA C-acetyltransferase (EC 2.3.1.9), encoded by fig|267377.1.peg.1212.

Exchange
- 0.246697 L-Arginine + 0.00309647 CoA + 0.127801 L-Methionine + 35.5403 H2O + 0.427934 L-Alanine + 0.211073 L-Threonine + 0.00309647 NADP + 0.00309647 Mg + 0.00309647 Menaquinone_8 + 0.00309647 NAD + 0.00309647 Riboflavin + 40.1102 ATP + 0.200831 L-Aspartate + 0.50987 Glycine + 0.285438 L-Lysine + 0.179456 L-Serine + 0.00309647 Siroheme + 0.00309647 Fe2 + 0.0841036 CTP + 0.135407 GTP + 0.00309647 Putrescine + 0.00309647 Spermidine + 0.219088 L-Glutamate + 0.219088 L-Glutamine + 0.0214393 dATP + 0.0761465 L-Cysteine + 0.0214393 TTP + 0.375389 L-Leucine + 0.00309647 K + 0.00309647 S-Adenosyl-L-methionine + Protein_biosynthesis + 0.0908319 UTP + 0.120677 L-Tyrosine + DNA_replication + 0.00309647 Co2 + 0.200831 L-Asparagine + 0.00309647 FAD + 0.00309647 Ubiquinone-8 + 0.0250106 Bactoprenyl_diphosphate + 0.0472019 L-Tryptophan + 0.0106076 dCTP + 0.00309647 Pyridoxal_phosphate + 0.184355 L-Proline + 0.00309647 TPP + RNA_transcription + 0.241799 L-Isoleucine + 0.154519 L-Phenylalanine + 0.0106076 dGTP + 0.0792636 L-Histidine + 0.00309647 Cl- + 0.352233 L-Valine + 0.00309647 Sulfate + 0.00309647 2-Demethylmenaquinone_8 + 0.00309647 fe3 + 0.00309647 Mn2 + 0.0250106 Peptidoglycan_polymer_n_subunits + 0.010648 Isoheptadecanoylcardiolipin_B._subtilis + 0.010648 Stearoylcardiolipin_B._subtilis + 0.00309647 Cu2 + 0.010648 Diisoheptadecanoylphosphatidylethanolamine + 0.010648 Diisoheptadecanoylphosphatidylglycerol + 0.00309647 GSH + 0.010648 Dianteisoheptadecanoylphosphatidylethanolamine + 0.00309647 Ca2 + 0.010648 Dianteisoheptadecanoylphosphatidylglycerol + 0.00309647 5-Methyltetrahydrofolate + 0.00309647 Tetrahydrofolate + 0.0250106 core_oligosaccharide_lipid_A + 0.010648 Phosphatidylglycerol_dioctadecanoyl + 0.00309647 Calomide + 0.010648 Anteisoheptadecanoylcardiolipin_B._subtilis + 0.00309647 ACP + 0.010648 phosphatidylethanolamine_dioctadecanoyl + 0.00309647 10-Formyltetrahydrofolate + 0.00309647 Heme + 0.00309647 Zn2 → 40 H + 39.9969 Phosphate + 40 ADP + 0.484612 PPi + 0.00309647 Dimethylbenzimidazole + 0.00309647 apo-ACP + Biomass + 0.0250106 Peptidoglycan_polymer_n-1_subunits + 0.00309647 Cobinamide in the cytosol. GramNegativeBiomass auto biomass, no gene assigned.